# Quorum sensing - Listeria monocytogenes serotype 7 SLCC2482
KEGG pathway lmz02024
Organism: Listeria monocytogenes serotype 7 SLCC2482 (Prokaryotes > Bacteria > Bacilli > Listeria)
Projected from a reference pathway through KEGG orthologs, so not all of it need apply to this organism.
Class: Cellular Processes > Cellular community - prokaryotes

Quorum sensing (QS) is a regulatory system that allows bacteria to share information about cell density and adjust gene expression accordingly. All QS bacteria produce and release chemical signal molecules called autoinducers (AIs) that increase in concentration as a function of cell density. The most commonly studied AIs belong to one of the following three categories: acylated homoserine lactones, also referred to as AI-1, used by Gram-negative bacteria; peptide signals, used by Gram-positive bacteria; and AI-2, used by both Gram-negative and Gram-positive bacteria. QS can be divided into at least 4 steps: production of AIs by the bacterial cell; release of AIs, either actively or passively, into the surrounding environment; recognition of AIs by specific receptors; and leading to changes in gene regulation once they exceed a threshold concentration. The processes controlled by QS include virulence, competence, conjugation, antibiotic production, motility, sporulation, and biofilm formation.

Interactions and regulation (reference wiring, genes placed by orthology):
* Key: -> activation, -| inhibition, => induced expression, =| repressed expression, --- binding, -+- dissociation, ..> indirect effect, -/- lost interaction, ... state change.
* agrC -> agrA (phosphorylation)
* agrA => agrA; agrC; agrB
* luxS is linked to R-THMF (relation type not given)
* agrB is linked to agrC via GBAP
* agrA => LMOSLCC2482_0689 [sspA]

Genes:
* luxS (LMOSLCC2482_1337): S-ribosylhomocysteinase (autoinducer-2 production protein) [K07173; EC 4.4.1.21]
* hfq (LMOSLCC2482_1346): host factor-1 protein [K03666]
* trpE (LMOSLCC2482_1694): anthranilate synthase component I [K01657; EC 4.1.3.27]
* trpG (LMOSLCC2482_1693): anthranilate synthase, glutamine amidotransferase component [K01658; EC 4.1.3.27]
* kdpE (LMOSLCC2482_2697): DNA-binding response regulator [K07667]
* LMOSLCC2482_0451: glutamate decarboxylase [K01580; EC 4.1.1.15]
* gadG (LMOSLCC2482_2366): glutamate decarboxylase beta [K01580; EC 4.1.1.15]
* gadB (LMOSLCC2482_2436): glutamate decarboxylase beta [K01580; EC 4.1.1.15]
* gadC (LMOSLCC2482_2365): glutamate/gamma-aminobutyrate antiporter [K20265]
* LMOSLCC2482_0042: amino acid permease family protein [K20265]
* LMOSLCC2482_0452: glutamate/gamma-aminobutyrate antiporter [K20265]
* LMOSLCC2482_1250: membrane protein, putative [K09936]
* LMOSLCC2482_1251: membrane protein, putative [K09936]
* agrB (LMOSLCC2482_0053): accessory gene regulator protein B [K07813]
* agrC (LMOSLCC2482_0055): accessory gene regulator protein C [K07706; EC 2.7.13.3]
* agrA (LMOSLCC2482_0056): accessory gene regulator protein A [K07707]
* hly (LMOSLCC2482_0202): listeriolysin O [K11031]
* oppA (LMOSLCC2482_2262): oligopeptide ABC transporter, oligopeptide-binding protein [K15580]
* oppB (LMOSLCC2482_2261): oligopeptide ABC transporter, permease protein [K15581]
* oppC (LMOSLCC2482_2260): oligopeptide ABC transporter, permease protein [K15582]
* oppD (LMOSLCC2482_2259): oligopeptide ABC transporter, ATP-binding protein [K15583]
* oppF (LMOSLCC2482_2258): oligopeptide ABC transporter, ATP-binding protein [K10823]
* LMOSLCC2482_0148: oligopeptide ABC transporter, oligopeptide-binding protein [K02035]
* LMOSLCC2482_0155: bacterial extracellular solute-binding protein, family 5 [K02035]
* LMOSLCC2482_2574: bacterial extracellular solute-binding protein, family 5 [K02035]
* LMOSLCC2482_0149: oligopeptide ABC transporter, permease protein [K02033]
* LMOSLCC2482_0150: oligopeptide ABC transporter, permease protein [K02034]
* LMOSLCC2482_0275: oligopeptide transport system permease protein [K02034]
* lacD (LMOSLCC2482_0541): tagatose 1,6-diphosphate aldolase, putative [K01635; EC 4.1.2.40]
* oxaA2 (LMOSLCC2482_1432): inner membrane protein oxaA2 precursor [K03217]
* oxaA1 (LMOSLCC2482_2871): membrane protein OxaA 1 precursor [K03217]
* LMOSLCC2482_0689: glutamyl endopeptidase [K01318; EC 3.4.21.19]
* comK (LMOSLCC2482_2335): competence transcription factor [K02250]
* secDF (LMOSLCC2482_1582): protein-export membrane protein SecDF [K12257]
* secE (LMOSLCC2482_0244): preprotein translocase, SecE subunit [K03073]
* secG (LMOSLCC2482_2454): preprotein translocase, SecG subunit [K03075]
* secY (LMOSLCC2482_2624): preprotein translocase, SecY subunit [K03076]
* yajC (LMOSLCC2482_1584): preprotein translocase subunit [K03210]
* secA2 (LMOSLCC2482_0585): preprotein translocase, SecA subunit [K03070; EC 7.4.2.8]
* secA (LMOSLCC2482_2514): preprotein translocase, SecA subunit [K03070; EC 7.4.2.8]
* ftsY (LMOSLCC2482_1865): cell division ABC transporter, substrate-binding protein [K03110]
* ffh (LMOSLCC2482_1863): signal recognition particle protein [K03106; EC 3.6.5.4]
* degU (LMOSLCC2482_2519): DNA-binding response regulator [K07692]
* plcB (LMOSLCC2482_0205): phosphatidylcholine-specific phospholipase C [K01114; EC 3.1.4.3]

Compounds on the reference map, across all species:
Oxygen; Orthophosphate; Sulfate; Succinate semialdehyde; 4-Aminobutanoate; L-Noradrenaline; L-Adrenaline; L-Fucose; N-Butyryl-L-homoserine lactone; N-(3-Oxooctanoyl)homoserine lactone; N-Heptanoylhomoserine lactone; N-(3-Hydroxy-7-cis-tetradecenoyl)homoserine lactone; 2-Heptyl-3-hydroxy-quinolone; AI-2; 3',5'-Cyclic diGMP; CAI-1; N-Acyl-L-homoserine lactone; cis-11-Methyl-2-dodecenoic acid; 2-Heptyl-4(1H)-quinolone; N-(4-Coumaroyl)-L-homoserine lactone; (4S)-4-Hydroxy-5-phosphooxypentane-2,3-dione; N-(3-Hydroxybutanoyl)-L-homoserine lactone; N-Hexanoyl-L-homoserine lactone; N-(3-Oxohexanoyl)-L-homoserine lactone; N-Octanoyl-L-homoserine lactone; N-3-Hydroxyoctanoyl-L-homoserine lactone; N-3-Oxo-dodecanoyl-L-homoserine lactone; cis-2-Dodecenoic acid; AIP-1; CSP; CSP; Blp; SHP2; SHP3; cCF10; iCF10; cAD1; iAD1; ComX pheromone; PhrA pentapeptide; PhrC pentapeptide; PhrE pentapeptide; PhrF pentapeptide; PhrG pentapeptide; PhrH pentapeptide; PhrK pentapeptide; NprX peptide; PapR peptide; AIP-2; AIP-3; AIP-4; AgrD peptide; AgrD1 peptide; GBAP; R-THMF

Related pathways:
* Flagellar assembly
